Dioxin degradation in Corynebacterium diphtheriae (strain HC02)
Subsystem of Path2Models BMID000000141571, a genome-scale metabolic model of Corynebacterium diphtheriae (strain HC02). It holds 2 reactions and 2 genes.
The model assigns no subsystems; reactions are grouped by the KEGG pathway of their KEGG reaction, so a group may be only a fragment of its pathway. Arrows are two-way because the pipeline did not curate directions.

1. acetaldehyde:NAD+ oxidoreductase (CoA-acetylating), EC 1.2.1.10
   H(+) + NADH(2-) + acetyl-CoA(4-) ⇌ CoA + acetaldehyde + NAD(+)  (intracellular)
   Genes: MetaCyc_GI5N_2066_MONOMER or MetaCyc_GI5N_2258_MONOMER

2. 4-Oxalocrotonate carboxy-lyase, EC 4.1.1.77
   H(+) + (3E)-2-oxohex-3-enedioate ⇌ CO(2) + 2-Hydroxy-2,4-pentadienoate  (intracellular)

Genes: MetaCyc_GI5N_2066_MONOMER, MetaCyc_GI5N_2258_MONOMER